One subsystem of 38289.55 (emmamglass/Bacterial_Pathogens_GENRE_Database), a genome-scale metabolic model of Corynebacterium jeikeium: 9 reactions and 2 genes.
The model file names no subsystems; reactions are grouped by the subsystem or pathway that their identifiers have in BiGG, VMH, KEGG or MetaCyc, so a group may be only a fragment of its pathway.
The model names genes by KEGG entries, such as mico:GDR74_01360. These are probably homologs, not this organism's own genes.

1. 1,3,4,6-Tetrachloro-1,4-cyclohexadiene chlorohydrolase, EC 3.8.1.5
   1,3,4,6-Tetrachloro-1,4-cyclohexadiene + H2O <=> H+ + Cl- + 2,4,5-Trichloro-2,5-cyclohexadiene-1-ol  (cytosol)
   Genes: mico:GDR74_01360

2. LINB2-RXN, EC 3.8.1.5
   2,4,5-Trichloro-2,5-cyclohexadiene-1-ol + H2O <=> 2,5-Dichloro-2,5-cyclohexadiene-1,4-diol + H+ + Cl-  (cytosol)
   Genes: mico:GDR74_01360

3. beta-hexachlorocyclohexane halidohydrolase, EC 3.8.1.5
   beta-BHC + H2O <=> beta-2,3,4,5,6-Pentachlorocyclohexanol + H+ + Cl-  (cytosol)
   Genes: mico:GDR74_01360

4. beta-2,3,4,5,6-Pentachlorocyclohexanol halidohydrolase, EC 3.8.1.5
   H2O + beta-2,3,4,5,6-Pentachlorocyclohexanol <=> beta-2,3,5,6-Tetrachloro-1,4-cyclohexanediol + H+ + Cl-  (cytosol)
   Genes: mico:GDR74_01360

5. 4-carboxymethylenebut-2-en-4-olide lactonohydrolase, EC 3.1.1.45
   trans-4-Carboxymethylenebut-2-en-4-olide + H2O <=> Maleylacetate + H+  (cytosol)
   Genes: bop:AXW83_24190

6. 4-Carboxymethylenebut-2-en-4-olide lactonohydrolase, EC 3.1.1.45
   4-Carboxymethylenebut-2-en-4-olide + H2O <=> H+ + Maleylacetate  (cytosol)
   Genes: bop:AXW83_24190

7. 4-carboxymethylenebut-2-en-4-olide lactonohydrolase, EC 3.1.1.45
   2,5-Dichloro-carboxymethylenebut-2-en-4-olide + H2O => 2,5-Dichloro-4-oxohex-2-enedioate + H+  (cytosol)
   Genes: bop:AXW83_24190

8. 2,3,5-trichlorodienelactone lactonohydrolase, EC 3.1.1.45
   2,3,5-Trichlorodienelactone + H2O => 2,3,5-Trichloromaleylacetate + H+  (cytosol)
   Genes: bop:AXW83_24190

9. Protoanemonin lactonohydrolase, EC 3.1.1.45
   Protoanemonin + H2O <=> cis-Acetylacrylate + H+  (cytosol)
   Genes: bop:AXW83_24190

Genes: mico:GDR74_01360, bop:AXW83_24190

Subsystem: Chlorocyclohexane and chlorobenzene degradation